Methane metabolism in Haloquadratum walsbyi (strain DSM 16790 / HBSQ001)
Subsystem of Path2Models BMID000000141138, a genome-scale metabolic model of Haloquadratum walsbyi (strain DSM 16790 / HBSQ001). It holds 35 reactions and 64 genes.
The model assigns no subsystems; reactions are grouped by the KEGG pathway of their KEGG reaction, so a group may be only a fragment of its pathway. Arrows are two-way because the pipeline did not curate directions.

- D-fructofuranose 1,6-bisphosphate(4-) <-> D-glyceraldehyde 3-phosphate + glycerone phosphate in the intracellular. D-fructose-1,6-bisphosphate D-glyceraldehyde-3-phosphate-lyase (glycerone-phosphate-forming) (EC 4.1.2.13), encoded by HQ_RS00835 or MetaCyc_GJSR_172_MONOMER.
- H(+) + ADP + glycerone phosphate <-> ATP + glycerone in the intracellular. ATP:glycerone phosphotransferase (EC 2.7.1.29), encoded by dhaK or dhaL or MetaCyc_GJSR_1773_MONOMER or MetaCyc_GJSR_1774_MONOMER.
- H2O + D-fructofuranose 1,6-bisphosphate(4-) <-> beta-D-fructofuranose 6-phosphate(2-) + phosphate in the intracellular. D-Fructose-1,6-bisphosphate 1-phosphohydrolase (EC 3.1.3.11), encoded by HQ_RS04490 or MetaCyc_GJSR_496_MONOMER or MetaCyc_GJSR_945_MONOMER or MetaCyc_GJSR_1898_MONOMER.
- H(+) + D-fructofuranose 1,6-bisphosphate(4-) + ADP <-> ATP + beta-D-fructofuranose 6-phosphate(2-) in the intracellular. ATP:D-fructose-6-phosphate 1-phosphotransferase (EC 2.7.1.11), encoded by HQ_RS04490.
- H2O + O-phospho-L-serine <-> L-serine + phosphate in the intracellular. O-phospho-L-serine phosphohydrolase (EC 3.1.3.2, 3.1.3.26, 3.1.3.3, 3.1.3.8), encoded by serB or MetaCyc_GJSR_46_MONOMER.
- (6R)-5,10-methylenetetrahydrofolate + H2O + glycine <-> L-serine + (6S)-5,6,7,8-tetrahydrofolate in the intracellular. 5,10-Methylenetetrahydrofolate:glycine hydroxymethyltransferase (EC 2.1.2.1), encoded by glyA or HQ_RS03900 or HQ_RS03905 or HQ_RS04380 or ygfZ or MetaCyc_GJSR_1894_MONOMER.
- H2O + glycine + 5,10-methylenetetrahydromethanopterin(3-) <-> L-serine + 5,6,7,8-tetrahydromethanopterin(3-) in the intracellular. 5,10-methylenetetrahydromethanopterin:glycine hydroxymethyltransferase (EC 2.1.2.-, 2.1.2.1), encoded by glyA.
- H(+) + acetyl-CoA(4-) + 5,6,7,8-tetrahydromethanopterin(3-) <-> CoA + 5-methyl-5,6,7,8-tetrahydromethanopterin + carbon monoxide(1+) in the intracellular. carbon monoxide dehydrogenase/acetyl-CoA synthase (CODH/ACS) (EC 1.2.7.4, 1.2.99.2, 2.1.1.245, 2.3.1.-, 2.3.1.169), encoded by HQ_RS04850 or HQ_RS04855 or HQ_RS04860.
- H(+) + reduced coenzyme F420 + 5,10-methylenetetrahydromethanopterin(3-) <-> H(+) + 5-methyl-5,6,7,8-tetrahydromethanopterin + coenzyme gamma-F420-2(4-) in the intracellular. 5,10-Methylenetetrahydromethanopterin:coenzyme-F420 oxidoreductase (EC 1.5.99.11), encoded by HQ_RS11010.
- 5,6,7,8-tetrahydromethanopterin(3-) + methyl-CoM(1-) <-> 5-methyl-5,6,7,8-tetrahydromethanopterin + coenzyme M in the intracellular. 5-Methyl-5,6,7,8-tetrahydromethanopterin:2-mercaptoethanesulfonate 2-methyltransferas (EC 2.1.1.86), no gene assigned.
- H(+) + coenzyme F420-1(3-) + GTP + L-glutamate <-> H(+) + GDP(2-) + coenzyme gamma-F420-2(4-) + phosphate in the intracellular. L-glutamate:coenzyme F420-1 ligase (GDP-forming) (EC 6.3.2.34), encoded by HQ_RS11005.
- H(+) + F420-0(2-) + GTP + L-glutamate <-> H(+) + coenzyme F420-1(3-) + GDP(2-) + phosphate in the intracellular. L-glutamate:coenzyme F420-0 ligase (GDP-forming) (EC 6.3.2.31), encoded by HQ_RS11005.
- CO(2) + reduced ferredoxin <-> oxidized ferredoxin + H2O + carbon monoxide(1+) in the intracellular. carbon-monoxide,water:ferredoxin oxidoreductase (EC 1.2.7.4), encoded by HQ_RS04850 or HQ_RS04855 or HQ_RS04860.
- H(+) + CO(2) + reduced ferredoxin + acetyl-CoA(4-) <-> CoA + oxidized ferredoxin + pyruvate in the intracellular. pyruvate:ferredoxin 2-oxidoreductase (CoA-acetylating) (EC 1.2.7.-, 1.2.7.1), encoded by HQ_RS00465 or MetaCyc_GJSR_2479_MONOMER or MetaCyc_GJSR_2480_MONOMER.
- H2O + pyruvate + ATP <-> 2 H(+) + AMP + phosphoenolpyruvate + phosphate in the intracellular. ATP:pyruvate,water phosphotransferase (EC 2.7.9.2), encoded by ppsA or HQ_RS05260 or pyk or MetaCyc_GJSR_607_MONOMER or MetaCyc_GJSR_1103_MONOMER.
- H2O + phosphoenolpyruvate <-> 2-phospho-D-glycerate in the intracellular. 2-phospho-D-glycerate hydro-lyase (phosphoenolpyruvate-forming) (EC 4.2.1.11), encoded by eno or MetaCyc_GJSR_2039_MONOMER.
- 3-phospho-D-glycerate <-> 2-phospho-D-glycerate in the intracellular. 2-Phospho-D-glycerate 2,3-phosphomutase (EC 5.4.2.1, 5.4.2.4), encoded by gpmI or HQ_RS12820 or MetaCyc_GJSR_1884_MONOMER.
- H(+) + oxaloacetate + phosphate <-> CO(2) + H2O + phosphoenolpyruvate in the intracellular. phosphate:oxaloacetate carboxy-lyase (adding phosphate;phosphoenolpyruvate-forming) (EC 4.1.1.31), encoded by ppc.
- formate + NAD(+) <-> NADH(2-) + CO(2) in the intracellular. Formate:NAD+ oxidoreductase (EC 1.2.1.2), encoded by HQ_RS00690 or fdhF or HQ_RS00705 or MetaCyc_GJSR_143_MONOMER or MetaCyc_GJSR_144_MONOMER or MetaCyc_GJSR_146_MONOMER.
- formate + NADP(+) <-> CO(2) + NADPH in the intracellular. formate:NADP+ oxidoreductase (EC 1.2.1.2, 1.2.1.43), encoded by HQ_RS00690 or fdhF or HQ_RS00705.
- 4 H(+) + methanofuranate(4-) + CO(2) + AH2 <-> N-formylmethanofuran(5-) + H2O + an oxidized electron acceptor in the intracellular. Formylmethanofuran:(acceptor) oxidoreductase (EC 1.2.99.5), no gene assigned.
- H(+) + N-formylmethanofuran(5-) + 5,6,7,8-tetrahydromethanopterin(3-) <-> methanofuranate(4-) + N(5)-formyl-5,6,7,8-tetrahydromethanopterin(3-) in the intracellular. Formylmethanofuran:5,6,7,8-tetrahydromethanopterin 5-formyltransferase (EC 2.3.1.101), no gene assigned.
- H2O + 5,10-(methanylylidene)tetrahydromethanopterin(2-) <-> H(+) + N(5)-formyl-5,6,7,8-tetrahydromethanopterin(3-) in the intracellular. 5,10-Methenyltetrahydromethanopterin 10-hydrolase (decyclizing) (EC 3.5.4.27), encoded by mch or MetaCyc_GJSR_1901_MONOMER.
- H(+) + NADH(2-) + oxaloacetate <-> NAD(+) + (S)-malate in the intracellular. (S)-malate:NAD+ oxidoreductase (EC 1.1.1.299, 1.1.1.37, 1.1.1.38), encoded by mdh or MetaCyc_GJSR_2595_MONOMER.
- H(+) + NADH(2-) + 3-phospho-hydroxypyruvate <-> 3-phospho-D-glycerate + NAD(+) in the intracellular. 3-Phospho-D-glycerate:NAD+ 2-oxidoreductase (EC 1.1.1.95), encoded by serA or HQ_RS05475 or HQ_RS09735 or MetaCyc_GJSR_45_MONOMER or MetaCyc_GJSR_1145_MONOMER or MetaCyc_GJSR_2015_MONOMER.
- H(+) + NADH(2-) + 3-hydroxypyruvate <-> D-glycerate + NAD(+) in the intracellular. D-Glycerate:NAD+ 2-oxidoreductase (EC 1.1.1.26, 1.1.1.29, 1.1.1.79, 1.1.1.81), encoded by HQ_RS03435.
- H2O + formaldehyde + NAD(+) <-> 2 H(+) + NADH(2-) + formate in the intracellular. Formaldehyde:NAD+ oxidoreductase (EC 1.2.1.22, 1.2.1.24, 1.2.1.3, 1.2.1.32, 1.2.1.46, 1.5.1.12), encoded by HQ_RS11180 or MetaCyc_GJSR_2305_MONOMER.
- L-serine + glyoxylate <-> glycine + 3-hydroxypyruvate in the intracellular. L-Serine:glyoxylate aminotransferase (EC 2.6.1.45), encoded by glyA.
- H(+) + GMP(3-) + F420-0(2-) <-> 7,8-didemethyl-8-hydroxy-5-deazariboflavin + L-lactyl-2-diphospho-5'-guanosine in the intracellular. (2S)-lactyl-2-diphospho-5'-guanosine:7,8-didemethyl-8-hydroxy-5-deazariboflavin lactylphosphotransferase (EC 2.7.8.28), encoded by cofD or MetaCyc_GJSR_2121_MONOMER.
- 3 H(+) + NH4(+) + 7,8-didemethyl-8-hydroxy-5-deazariboflavin + oxalate(2-) + 2 5'-deoxyadenosine + 2 L-methionine zwitterion <-> H(+) + 3-(4-hydroxyphenyl)pyruvate + 2 S-adenosyl-L-methionine + H2O + 5-amino-6-(D-ribitylamino)uracil in the intracellular. 4-hydroxyphenylpyruvate:5-amino-6-(D-ribitylamino)uracil 4-hydroxybenzyltransferase (EC 2.5.1.77), encoded by cofG or MetaCyc_GJSR_2239_MONOMER or MetaCyc_GJSR_2241_MONOMER.
- H(+) + (2S)-2-phospholactate + GTP <-> diphosphate(3-) + L-lactyl-2-diphospho-5'-guanosine in the intracellular. GTP:2-phospho-L-lactate guanylyltransferase (EC 2.7.7.68), encoded by MetaCyc_GJSR_2267_MONOMER.
- diphosphate(3-) + AMP + acetyl-CoA(4-) <-> CoA + acetate + ATP in the intracellular. Acetate:CoA ligase (AMP-forming) (EC 6.2.1.1), encoded by acs or MetaCyc_GJSR_575_MONOMER.
- formaldehyde + glutathione <-> S-(hydroxymethyl)glutathione(1-) in the intracellular. S-(hydroxymethyl)glutathione synthase (EC 4.4.1.22), no gene assigned.
- H(+) + 5,10-methylenetetrahydromethanopterin(3-) <-> 5,10-(methanylylidene)tetrahydromethanopterin(2-) + H2 in the intracellular. hydrogen:N5,N10-methenyltetraydromethanopterin oxidoreductase (EC 1.12.98.2, 1.5.99.9), no gene assigned.
- 2-oxoglutarate + O-phospho-L-serine <-> 3-phospho-hydroxypyruvate + L-glutamate in the intracellular. 3-Phosphoserine:2-oxoglutarate aminotransferase (EC 2.6.1.52), no gene assigned.

Genes: HQ_RS00835, MetaCyc_GJSR_172_MONOMER, eno, MetaCyc_GJSR_2039_MONOMER, gpmI, HQ_RS12820, MetaCyc_GJSR_1884_MONOMER, HQ_RS04490, MetaCyc_GJSR_496_MONOMER, MetaCyc_GJSR_945_MONOMER, MetaCyc_GJSR_1898_MONOMER, acs, MetaCyc_GJSR_575_MONOMER, mdh, MetaCyc_GJSR_2595_MONOMER, serA, HQ_RS05475, HQ_RS09735, MetaCyc_GJSR_45_MONOMER, MetaCyc_GJSR_1145_MONOMER, MetaCyc_GJSR_2015_MONOMER, serB, MetaCyc_GJSR_46_MONOMER, glyA, HQ_RS03900, HQ_RS03905, HQ_RS04380, ygfZ, MetaCyc_GJSR_1894_MONOMER, HQ_RS03435, dhaK, dhaL, MetaCyc_GJSR_1773_MONOMER, MetaCyc_GJSR_1774_MONOMER, ppc, ppsA, HQ_RS05260, pyk, MetaCyc_GJSR_607_MONOMER, MetaCyc_GJSR_1103_MONOMER, HQ_RS11180, MetaCyc_GJSR_2305_MONOMER, HQ_RS00690, fdhF, HQ_RS00705, MetaCyc_GJSR_143_MONOMER, MetaCyc_GJSR_144_MONOMER, MetaCyc_GJSR_146_MONOMER, HQ_RS04850, HQ_RS04855, HQ_RS04860, mch, MetaCyc_GJSR_1901_MONOMER, HQ_RS11010, cofG, MetaCyc_GJSR_2239_MONOMER, MetaCyc_GJSR_2241_MONOMER, cofD, MetaCyc_GJSR_2121_MONOMER, HQ_RS11005, HQ_RS00465, MetaCyc_GJSR_2479_MONOMER, MetaCyc_GJSR_2480_MONOMER, MetaCyc_GJSR_2267_MONOMER